One subsystem of SRR9220104.asm1 (Gibbons-Lab/2021_microbiome_course_data), a genome-scale metabolic model of an organism or community that the file does not name: 4 reactions and 3 genes.
The model file names no subsystems; reactions are grouped by the subsystem or pathway that their identifiers have in BiGG, VMH, KEGG or MetaCyc, so a group may be only a fragment of its pathway.

- 2-Dehydro-D-gluconate + ATP + 2 H+ → 6-Phospho-2-dehydro-D-gluconate + ADP in the cytosol. Dehydrogluconokinase (EC 2.7.1.13), encoded by k141_374_200.
- 6-Phospho-2-dehydro-D-gluconate + Nicotinamide adenine dinucleotide phosphate - reduced ⇌ 6-Phospho-D-gluconate + 2 H+ + Nicotinamide adenine dinucleotide phosphate in the cytosol. Phosphogluconate 2 dehydrogenase (EC 1.1.1.43), encoded by k141_462_6.
- D-Gluconate [periplasm] + Ubiquinone-8 [cytosol] ⇌ 2-Dehydro-D-gluconate [periplasm] + Ubiquinol-8 [cytosol]. Gluconate 2 dehydrogenase  periplasm, no gene assigned.
- Coenzyme A + FMN C17H19N4O9P + H+ + Pyruvate → Acetyl-CoA + CO2 + Reduced FMN in the cytosol. PDH2, encoded by k141_440_74.

Subsystem: Glycolysis